One subsystem of modelSCE_HSA (edkerk/pcSecYeastSpecies), a genome-scale metabolic model of Saccharomyces cerevisiae S288C: 9745 reactions and 290 genes (part 8 of 40).
The model file names no subsystems; reactions are grouped by the subsystem or pathway that their identifiers have in BiGG, VMH, KEGG or MetaCyc, so a group may be only a fragment of its pathway.

1384. cardiolipin (1-16:0, 2-16:1, 3-18:1, 4-18:1) [mitochondrial membrane] SLIME rxn
   cardiolipin (1-16:0, 2-16:1, 3-18:1, 4-18:1) [mitochondrial membrane] => 0.256429 C16:0 chain [cytoplasm] + 0.254413 C16:1 chain [cytoplasm] + 0.564934 C18:1 chain [cytoplasm] + 1.40393 cardiolipin backbone [mitochondrial membrane]

1385. cardiolipin (1-16:1, 2-16:1, 3-18:1, 4-18:1) [mitochondrial membrane] SLIME rxn
   cardiolipin (1-16:1, 2-16:1, 3-18:1, 4-18:1) [mitochondrial membrane] => 0.508826 C16:1 chain [cytoplasm] + 0.564934 C18:1 chain [cytoplasm] + 1.40191 cardiolipin backbone [mitochondrial membrane]

1386. cardiolipin (1-18:0, 2-16:1, 3-18:1, 4-18:1) [mitochondrial membrane] SLIME rxn
   cardiolipin (1-18:0, 2-16:1, 3-18:1, 4-18:1) [mitochondrial membrane] => 0.284483 C18:0 chain [cytoplasm] + 0.254413 C16:1 chain [cytoplasm] + 0.564934 C18:1 chain [cytoplasm] + 1.43198 cardiolipin backbone [mitochondrial membrane]

1387. cardiolipin (1-18:1, 2-16:1, 3-18:1, 4-18:1) [mitochondrial membrane] SLIME rxn
   cardiolipin (1-18:1, 2-16:1, 3-18:1, 4-18:1) [mitochondrial membrane] => 0.254413 C16:1 chain [cytoplasm] + 0.8474 C18:1 chain [cytoplasm] + 1.42997 cardiolipin backbone [mitochondrial membrane]

1388. cardiolipin (1-16:0, 2-18:1, 3-18:1, 4-18:1) [mitochondrial membrane] SLIME rxn
   cardiolipin (1-16:0, 2-18:1, 3-18:1, 4-18:1) [mitochondrial membrane] => 0.256429 C16:0 chain [cytoplasm] + 0.8474 C18:1 chain [cytoplasm] + 1.43198 cardiolipin backbone [mitochondrial membrane]

1389. cardiolipin (1-16:1, 2-18:1, 3-18:1, 4-18:1) [mitochondrial membrane] SLIME rxn
   cardiolipin (1-16:1, 2-18:1, 3-18:1, 4-18:1) [mitochondrial membrane] => 0.254413 C16:1 chain [cytoplasm] + 0.8474 C18:1 chain [cytoplasm] + 1.42997 cardiolipin backbone [mitochondrial membrane]

1390. P-type cation-transporting ATPase (EC 3.6.3.3) (Cadmium resistance protein 2) (Cadmium-translocating P-type ATPase) (Cd(2+)-exporting ATPase)
   H2O [cytoplasm] + ATP [cytoplasm] + cadmium(2+) [cytoplasm] => H+ [cytoplasm] + phosphate [cytoplasm] + ADP [cytoplasm] + cadmium(2+) [extracellular]
   Genes: PCA1 [YBR295W]

1391. Sodium transport ATPase 5 (EC 3.6.3.7)
   H2O [cytoplasm] + ATP [cytoplasm] + sodium [cytoplasm] => H+ [cytoplasm] + phosphate [cytoplasm] + ADP [cytoplasm] + sodium [extracellular]
   Genes: ENA5 [YDR038C]

1392. Sodium transport ATPase 5 (EC 3.6.3.7)
   H2O [cytoplasm] + ATP [cytoplasm] + sodium [cytoplasm] => H+ [cytoplasm] + phosphate [cytoplasm] + ADP [cytoplasm] + sodium [extracellular]
   Genes: ENA2 [YDR039C]

1393. Sodium transport ATPase 5 (EC 3.6.3.7)
   H2O [cytoplasm] + ATP [cytoplasm] + sodium [cytoplasm] => H+ [cytoplasm] + phosphate [cytoplasm] + ADP [cytoplasm] + sodium [extracellular]
   Genes: ENA1 [YDR040C]

1394. Probable phospholipid-transporting ATPase DNF3 (EC 3.6.3.1) (Aminophospholipid translocase) (APT) (Phospholipid translocase) (PLT)
   H2O [endoplasmic reticulum membrane] + ATP [endoplasmic reticulum membrane] + phospholipid [endoplasmic reticulum membrane] => H+ [endoplasmic reticulum membrane] + phosphate [endoplasmic reticulum membrane] + phospholipid [Golgi membrane] + ADP [endoplasmic reticulum membrane]
   Genes: DNF3 [YMR162C]

1395. glycerol 2-phosphate(2-) transport
   glycerol 2-phosphate(2-) [extracellular] <=> glycerol 2-phosphate(2-) [cytoplasm]

1396. L-Threonine phosphate transport in via proton symport
   H+ [extracellular] + O-phospho-L-threonine [extracellular] <=> H+ [cytoplasm] + O-phospho-L-threonine [cytoplasm]

1397. Guanosine transport via proton symport
   H+ [extracellular] + guanosine 2'-monophosphate [extracellular] <=> H+ [cytoplasm] + guanosine 2'-monophosphate [cytoplasm]

1398. Guanosine transport via proton symport(for 3'-GMP)
   H+ [extracellular] + 3'-GMP [extracellular] <=> H+ [cytoplasm] + 3'-GMP [cytoplasm]

1399. 2-Phosphoglycolate transport in/out via proton symport
   H+ [extracellular] + 2-phosphoglycolate [extracellular] <=> H+ [cytoplasm] + 2-phosphoglycolate [cytoplasm]

1400. cysteamine S-phosphate transport via proton symport
   cysteamine S-phosphate [extracellular] <=> cysteamine S-phosphate [cytoplasm]

1401. 2-aminobutyrate transport
   H+ [extracellular] + 2-aminobutanoate [extracellular] <=> H+ [cytoplasm] + 2-aminobutanoate [cytoplasm]

1402. Uridine 2'-phosphate transport in via proton symport
   H+ [extracellular] + uridine 2'-phosphate [extracellular] <=> H+ [cytoplasm] + uridine 2'-phosphate [cytoplasm]

1403. 3'-UMP transport in via proton symport
   H+ [extracellular] + 3'-UMP [extracellular] <=> H+ [cytoplasm] + 3'-UMP [cytoplasm]

1404. N-phosphocreatine transport
   H+ [extracellular] + N-phosphocreatine [extracellular] <=> H+ [cytoplasm] + N-phosphocreatine [cytoplasm]

1405. creatinine transport
   H+ [extracellular] + creatinine [extracellular] <=> H+ [cytoplasm] + creatinine [cytoplasm]

1406. L-arginine phosphate transport in/out via proton symport
   H+ [extracellular] + N(omega)-phospho-L-arginine [extracellular] <=> H+ [cytoplasm] + N(omega)-phospho-L-arginine [cytoplasm]

1407. Tripolyphosphate transport in via proton symport
   H+ [extracellular] + triphosphate [extracellular] <=> H+ [cytoplasm] + triphosphate [cytoplasm]

1408. Cytidine- 2'- Monophosphate transport in via proton symport
   H+ [extracellular] + cytidine 2'-phosphate [extracellular] <=> H+ [cytoplasm] + cytidine 2'-phosphate [cytoplasm]

1409. 2',3'-Cyclic UMP transport in via proton symport
   H+ [extracellular] + 2',3'-cyclic UMP [extracellular] <=> H+ [cytoplasm] + 2',3'-cyclic UMP [cytoplasm]

1410. 3-Sulfino-L-alanine transport via proton antiport
   H+ [extracellular] + 3-sulfino-L-alanine [extracellular] <=> H+ [cytoplasm] + 3-sulfino-L-alanine [cytoplasm]

1411. 3AMP transport via diffusion (extracellular to periplasm)
   3'-AMP [extracellular] <=> 3'-AMP [cytoplasm]

1412. Palatinose transport in via proton symport
   H+ [extracellular] + 6-O-alpha-D-glucopyranosyl-D-fructofuranose [extracellular] <=> H+ [cytoplasm] + 6-O-alpha-D-glucopyranosyl-D-fructofuranose [cytoplasm]

1413. Acetylcysteine transport via proton symport
   H+ [extracellular] + N-acetyl-L-cysteine [extracellular] <=> H+ [cytoplasm] + N-acetyl-L-cysteine [cytoplasm]

1414. etrathionate transport via diffusion
   tetrathionate [extracellular] <=> tetrathionate [cytoplasm]

1415. 5-Dehydro-D-gluconate transport via proton symport
   H+ [extracellular] + 5-dehydro-D-gluconate [extracellular] <=> H+ [cytoplasm] + 5-dehydro-D-gluconate [cytoplasm]

1416. 2',3'-Cyclic CMP transport in via proton symport
   H+ [extracellular] + 2',3'-cyclic CMP [extracellular] <=> H+ [cytoplasm] + 2',3'-cyclic CMP [cytoplasm]

1417. Methanol diffusion
   methanol [cytoplasm] => methanol [extracellular]

1418. alpha-Methyl-D-glucoside transport via proton symport
   H+ [extracellular] + methyl alpha-D-glucopyranoside [extracellular] <=> H+ [cytoplasm] + methyl alpha-D-glucopyranoside [cytoplasm]

1419. glycerol 1-phosphate transport
   glycerol 1-phosphate [extracellular] <=> glycerol 1-phosphate [cytoplasm]

1420. D-O-Phosphoserine transport in/out via proton symport
   H+ [extracellular] + O-phosphonatooxy-D-serine(2-) [extracellular] <=> H+ [cytoplasm] + O-phosphonatooxy-D-serine(2-) [cytoplasm]

1421. L-Cysteate transport via proton symport
   H+ [extracellular] + L-cysteate [extracellular] <=> H+ [cytoplasm] + L-cysteate [cytoplasm]

1422. 2-Hydroxyethanesulfonate transport via proton symport
   H+ [extracellular] + 2-hydroxyethane-1-sulfonate [extracellular] <=> H+ [cytoplasm] + 2-hydroxyethane-1-sulfonate [cytoplasm]

1423. 3-Oxalomalate transport via proton symport
   H+ [extracellular] + 3-oxalomalate(3-) [extracellular] <=> H+ [cytoplasm] + 3-oxalomalate(3-) [cytoplasm]

1424. N-Acetylmethionine transport via proton symport
   H+ [extracellular] + N(alpha)-acetyl-L-methionine [extracellular] <=> H+ [cytoplasm] + N(alpha)-acetyl-L-methionine [cytoplasm]

1425. Phosphotyrosine transport via proton symport
   H+ [extracellular] + O(4)-phospho-L-tyrosine [extracellular] <=> H+ [cytoplasm] + O(4)-phospho-L-tyrosine [cytoplasm]

1426. thymidine 3-monophosphate transport
   thymidine 3'-monophosphate [extracellular] <=> thymidine 3'-monophosphate [cytoplasm]

1427. thymidine 5-monophosphate transport
   thymidine 5'-monophosphate [extracellular] <=> thymidine 5'-monophosphate [cytoplasm]

1428. 23cGMP transport via diffusion (extracellular to periplasm)
   2',3'-cyclic GMP [extracellular] <=> 2',3'-cyclic GMP [cytoplasm]

1429. D-Glycerate 2-phosphate transport in/out via proton symport
   H+ [extracellular] + 2-phospho-D-glyceric acid [extracellular] <=> H+ [cytoplasm] + 2-phospho-D-glyceric acid [cytoplasm]

1430. 3-Phospho-D-glycerate transport in/out via proton symport
   H+ [extracellular] + 3-phosphonato-D-glycerate(3-) [extracellular] <=> H+ [cytoplasm] + 3-phosphonato-D-glycerate(3-) [cytoplasm]

1431. D-glucose 1-phosphate transport via diffusion
   D-glucose 1-phosphate [extracellular] <=> D-glucose 1-phosphate [cytoplasm]

1432. carbamoyl phosphate nuclear transport via diffusion
   carbamoyl phosphate [extracellular] <=> carbamoyl phosphate [cytoplasm]

1433. O-Phospho-L-serine transport in via proton symport
   H+ [extracellular] + 3-phospho-serine [extracellular] <=> H+ [cytoplasm] + 3-phospho-serine [cytoplasm]

1434. GMP transport via proton symport
   H+ [extracellular] + GMP [extracellular] <=> H+ [cytoplasm] + GMP [cytoplasm]

1435. myo-inositol phosphate transport via diffusion (extracellular to periplasm)
   myo-inositol hexakisphosphate [extracellular] <=> myo-inositol hexakisphosphate [cytoplasm]

1436. inositol hexakisphosphate transport
   myo-inositol hexakisphosphate [cytoplasm] <=> myo-inositol hexakisphosphate [nucleus]

1437. D-glucose 6-phosphate transport
   D-glucose 6-phosphate [extracellular] <=> D-glucose 6-phosphate [cytoplasm]

1438. UMP transport
   UMP [extracellular] <=> UMP [cytoplasm]

1439. UMP transport
   UMP [cytoplasm] <=> UMP [nucleus]

1440. UMP transport
   UMP [cytoplasm] <=> UMP [Golgi]

1441. UMP transport
   UMP [cytoplasm] <=> UMP [endoplasmic reticulum]

1442. UMP transporting into mitochondrion
   UMP [cytoplasm] => UMP [mitochondrion]

1443. UTP transport
   H+ [cytoplasm] + UTP [cytoplasm] + FMN [mitochondrion] + UMP [mitochondrion] => H+ [mitochondrion] + UMP [cytoplasm] + FMN [cytoplasm] + UTP [mitochondrion]
   Genes: RIM2 [YBR192W]

1444. UTP/UMP antiport
   2 H+ [cytoplasm] + UTP [cytoplasm] + UMP [mitochondrion] => 2 H+ [mitochondrion] + UMP [cytoplasm] + UTP [mitochondrion]
   Genes: RIM2 [YBR192W]

1445. Mannose 6-phosphate transport via diffusion (extracellular to periplasm)
   D-mannose 6-phosphate [extracellular] <=> D-mannose 6-phosphate [cytoplasm]

1446. D-mannose 6-phosphate transport
   D-mannose 6-phosphate [cytoplasm] <=> D-mannose 6-phosphate [vacuole]

1447. 6-Phospho-D-gluconate transport in/out via proton symport
   H+ [extracellular] + 6-phospho-D-gluconate [extracellular] <=> H+ [cytoplasm] + 6-phospho-D-gluconate [cytoplasm]

1448. MAN1P transport in/out via proton symport
   H+ [extracellular] + D-mannose 1-phosphate [extracellular] <=> H+ [cytoplasm] + D-mannose 1-phosphate [cytoplasm]

1449. Pyrophosphate transport in via proton symport
   2 H+ [extracellular] + diphosphate [extracellular] <=> 2 H+ [cytoplasm] + diphosphate [cytoplasm]

1450. Choline phosphate intracellular transport
   choline phosphate [extracellular] <=> choline phosphate [cytoplasm]

1451. AMP transport in/out via proton symport
   H+ [extracellular] + AMP [extracellular] <=> H+ [cytoplasm] + AMP [cytoplasm]

1452. 23cAMP transport via diffusion (extracellular to periplasm)
   2',3'-cyclic AMP [extracellular] <=> 2',3'-cyclic AMP [cytoplasm]

1453. Adenosine- 2'-Monophosphate transport in via proton symport
   H+ [extracellular] + adenosine 2'-phosphate [extracellular] <=> H+ [cytoplasm] + adenosine 2'-phosphate [cytoplasm]

1454. CMP transport in/out via proton symport
   H+ [extracellular] + CMP [extracellular] <=> H+ [cytoplasm] + CMP [cytoplasm]

1455. D-glucosamine transport via diffusion (extracellular to periplasm)
   D-Glucosamine [extracellular] <=> D-Glucosamine [cytoplasm]

1456. Dihydroxyacetone transport via facilitated diffusion
   glycerone [extracellular] <=> glycerone [cytoplasm]

1457. N-acetyl-L-glutamate transport
   N-acetyl-L-glutamate [extracellular] <=> N-acetyl-L-glutamate [cytoplasm]

1458. N-acetyl-L-glutamate transport
   N-acetyl-L-glutamate [cytoplasm] <=> N-acetyl-L-glutamate [mitochondrion]

1459. Lipoamide transport via proton symport
   H+ [extracellular] + lipoamide [extracellular] <=> H+ [cytoplasm] + lipoamide [cytoplasm]

1460. L-methionine S-oxide transport via diffusion (extracellular)
   L-Methionine S-oxide [extracellular] <=> L-Methionine S-oxide [cytoplasm]

1461. Cysteamine transport via proton antiport
   H+ [extracellular] + cysteamine [extracellular] <=> H+ [cytoplasm] + cysteamine [cytoplasm]

1462. 3-(4-hydroxyphenyl)pyruvate transport
   H+ [cytoplasm] + 3-(4-hydroxyphenyl)pyruvate [cytoplasm] <=> H+ [peroxisome] + 3-(4-hydroxyphenyl)pyruvate [peroxisome]

1463. ADP-ribose transport
   ADP-ribose [cytoplasm] <=> ADP-ribose [nucleus]

1464. farnesyl diphosphate transport
   farnesyl diphosphate [cytoplasm] <=> farnesyl diphosphate [lipid particle]

1465. phosphate transport
   phosphate [cytoplasm] <=> phosphate [Golgi]

1466. propionyl-CoA transport
   H2O [cytoplasm] + ATP [cytoplasm] + propionyl-CoA [cytoplasm] => H+ [mitochondrion] + phosphate [mitochondrion] + propionyl-CoA [mitochondrion] + ADP [mitochondrion]

1467. UDP transport
   UDP [cytoplasm] <=> UDP [Golgi]

1468. UDP transport
   UDP [cytoplasm] <=> UDP [nucleus]

1469. TRX1 disulphide transport
   TRX1 disulphide [cytoplasm] <=> TRX1 disulphide [nucleus]

1470. (R)-acetoin transport
   (R)-acetoin [cytoplasm] + H+ [cytoplasm] <=> H+ [nucleus] + (R)-acetoin [nucleus]

1471. Probable diacetyl reductase [(R)-acetoin forming] 2 (EC 1.1.1.303)
   NAD [nucleus] + (R)-acetoin [nucleus] => H+ [cytoplasm] + diacetyl [nucleus] + NADH [nucleus]
   Genes: BDH2 [YAL061W]

1472. Probable diacetyl reductase [(R)-acetoin forming] 2 (EC 1.1.1.303)
   H+ [cytoplasm] + diacetyl [nucleus] + NADH [nucleus] => NAD [nucleus] + (R)-acetoin [nucleus]
   Genes: BDH2 [YAL061W]

1473. ATP transport
   ATP [cytoplasm] + ADP [vacuole] <=> ADP [cytoplasm] + ATP [vacuole]

1474. O-acetyl-L-serine transport
   O-acetyl-L-serine [cytoplasm] <=> O-acetyl-L-serine [mitochondrion]

1475. hydrogen sulfide transport
   hydrogen sulfide [cytoplasm] <=> hydrogen sulfide [mitochondrion]

1476. L-cysteinylglycine transport
   H+ [cytoplasm] + L-cysteinylglycine [cytoplasm] <=> H+ [mitochondrion] + L-cysteinylglycine [mitochondrion]

1477. ATP transport
   ATP [cytoplasm] + ADP [endoplasmic reticulum membrane] <=> ADP [cytoplasm] + ATP [endoplasmic reticulum membrane]

1478. sulphite transport
   sulphite [cytoplasm] <=> sulphite [mitochondrion]

1479. UDP-D-glucose transport
   UDP-D-glucose [cytoplasm] <=> UDP-D-glucose [endoplasmic reticulum]

1480. UDP-N-acetyl-alpha-D-glucosamine transport
   UDP-N-acetyl-alpha-D-glucosamine [cytoplasm] <=> UDP-N-acetyl-alpha-D-glucosamine [Golgi]

1481. UDP-N-acetylglucosamine transporter YEA4
   UDP-N-acetyl-alpha-D-glucosamine [Golgi] => UDP-N-acetyl-alpha-D-glucosamine [endoplasmic reticulum]
   Genes: YEA4 [YEL004W]

1482. UDP-N-acetylglucosamine transporter YEA4
   UDP-N-acetyl-alpha-D-glucosamine [endoplasmic reticulum] => UDP-N-acetyl-alpha-D-glucosamine [Golgi]
   Genes: YEA4 [YEL004W]

1483. SAM transporting into nucleus
   NADPH [cytoplasm] => NADPH [nucleus]

1484. SAM transporting from nucleus
   NADPH [nucleus] => NADPH [cytoplasm]

1485. GTP transporting into nucleus
   GTP [cytoplasm] => GTP [nucleus]

1486. GTP transporting from nucleus
   GTP [nucleus] => GTP [cytoplasm]

1487. GTP transporting into er
   GTP [cytoplasm] => GTP [endoplasmic reticulum]

1488. GTP transporting from er
   GTP [endoplasmic reticulum] => GTP [cytoplasm]

1489. GTP transporting into g
   GTP [cytoplasm] => GTP [Golgi]

1490. GTP transporting from g
   GTP [Golgi] => GTP [cytoplasm]

1491. diphosphate transporting into nucleus
   diphosphate [cytoplasm] => diphosphate [nucleus]

1492. diphosphate transporting from nucleus
   diphosphate [nucleus] => diphosphate [cytoplasm]

1493. phosphate transporting into nucleus
   phosphate [cytoplasm] => phosphate [nucleus]

1494. phosphate transporting from nucleus
   phosphate [nucleus] => phosphate [cytoplasm]

1495. GDP transporting into mitochondrion
   GDP [cytoplasm] => GDP [mitochondrion]

1496. GDP transporting into er
   GDP [cytoplasm] => GDP [endoplasmic reticulum]

1497. GDP transporting from er
   GDP [endoplasmic reticulum] => GDP [cytoplasm]

1498. GDP transporting into g
   GDP [cytoplasm] => GDP [Golgi]

1499. CMP transporting into mitochondrion
   CMP [cytoplasm] => CMP [mitochondrion]

1500. ADP transporting into mitochondrion
   ADP [cytoplasm] => ADP [mitochondrion]

1501. prenyl diphosphate transporting into mitochondrion
   prenyl diphosphate [cytoplasm] => prenyl diphosphate [mitochondrion]

1502. GPD FLippase
   dolichyl beta-D-glucosyl phosphate [cytoplasm] => dolichyl beta-D-glucosyl phosphate [endoplasmic reticulum]

1503. phospate transport
   phosphate [endoplasmic reticulum] <=> phosphate [cytoplasm]

1504. fadH2 transport
   FADH2 [cytoplasm] => FADH2 [endoplasmic reticulum]
   Genes: FLC1 [YPL221W]

1505. fadH2 transport
   FADH2 [cytoplasm] => FADH2 [endoplasmic reticulum]
   Genes: FLC2 [YAL053W]

1506. fad transport
   FAD [endoplasmic reticulum] => FAD [cytoplasm]

1507. transport_h2o2 from c to er
   hydrogen peroxide [endoplasmic reticulum] <=> hydrogen peroxide [cytoplasm]

1508. GPI-anchor assembly
   6-(alpha-D-glucosaminyl)-1-phosphatidyl-1D-myo-inositol [cytoplasm] => 6-(alpha-D-glucosaminyl)-1-phosphatidyl-1D-myo-inositol [endoplasmic reticulum]

1509. DAG(16:0,26:0) transport
   diglyceride (1-26:0, 2-16:0) [endoplasmic reticulum] => diglyceride (1-26:0, 2-16:0) [lipid particle]

1510. r_0001_1_complex_formation
   2 YEL039C_folding [mitochondrion] + YDL174C_folding [mitochondrion] => r_0001_1_complex [cytoplasm]

1511. r_0001_2_complex_formation
   YDL174C_folding [mitochondrion] + 2 YJR048W_folding [mitochondrion] => r_0001_2_complex [cytoplasm]

1512. r_0001_3_complex_formation
   2 YEL039C_folding [mitochondrion] + YEL071W_folding [cytoplasm] => r_0001_3_complex [cytoplasm]

1513. r_0001_4_complex_formation
   2 YJR048W_folding [mitochondrion] + YEL071W_folding [cytoplasm] => r_0001_4_complex [cytoplasm]

1514. r_0002_1_complex_formation
   2 YEL039C_folding [mitochondrion] + YDL178W_folding [mitochondrion] => r_0002_1_complex [cytoplasm]

1515. r_0002_2_complex_formation
   2 YJR048W_folding [mitochondrion] + YDL178W_folding [mitochondrion] => r_0002_2_complex [cytoplasm]

1516. r_0004_1_complex_formation
   2 YEL039C_folding [mitochondrion] + 4 YML054C_folding [mitochondrion] => r_0004_1_complex [cytoplasm]

1517. r_0004_2_complex_formation
   2 YJR048W_folding [mitochondrion] + 4 YML054C_folding [mitochondrion] => r_0004_2_complex [cytoplasm]

1518. r_0005_3_complex_formation
   YLR342W_folding [mitochondrion] + YCR034W_folding [endoplasmic reticulum] => r_0005_3_complex [cytoplasm]

1519. r_0012_fwd_complex_formation
   6 YHR037W_folding [mitochondrion] => r_0012_fwd_complex [cytoplasm]

1520. r_0012_rvs_complex_formation
   6 YHR037W_folding [mitochondrion] => r_0012_rvs_complex [cytoplasm]

1521. r_0016_1_complex_formation
   2 YMR108W_folding [mitochondrion] + 2 YCL009C_folding [mitochondrion] => r_0016_1_complex [cytoplasm]

1522. r_0016_2_complex_formation
   2 YMR108W_folding [mitochondrion] => r_0016_2_complex [cytoplasm]

1523. r_0017_complex_formation
   YNL256W_folding [mitochondrion] => r_0017_complex [cytoplasm]

1524. r_0018_1_fwd_complex_formation
   YER152C_folding [nucleus] => r_0018_1_fwd_complex [cytoplasm]

1525. r_0018_1_rvs_complex_formation
   YER152C_folding [nucleus] => r_0018_1_rvs_complex [cytoplasm]

1526. r_0020_1_complex_formation
   YDR035W_folding [nucleus] => r_0020_1_complex [cytoplasm]

1527. r_0020_2_complex_formation
   2 YBR249C_folding [nucleus] => r_0020_2_complex [cytoplasm]

1528. r_0021_complex_formation
   YML110C_folding [mitochondrion] + YDR204W_folding [mitochondrion] + YGL119W_folding [mitochondrion] + YGR255C_folding [mitochondrion] + YLR201C_folding [mitochondrion] + YOL096C_folding [mitochondrion] + YOR125C_folding [mitochondrion] => r_0021_complex [cytoplasm]

1529. r_0022_complex_formation
   YML110C_folding [mitochondrion] + YDR204W_folding [mitochondrion] + YGL119W_folding [mitochondrion] + YGR255C_folding [mitochondrion] + YLR201C_folding [mitochondrion] + YOL096C_folding [mitochondrion] + YOR125C_folding [mitochondrion] => r_0022_complex [cytoplasm]

1530. r_0024_2_complex_formation
   YOR108W_folding [mitochondrion] => r_0024_2_complex [cytoplasm]

1531. r_0026_1_complex_formation
   YHR208W_folding [mitochondrion] => r_0026_1_complex [cytoplasm]

1532. r_0027_fwd_complex_formation
   YDR234W_folding [mitochondrion] => r_0027_fwd_complex [cytoplasm]

1533. r_0027_rvs_complex_formation
   YDR234W_folding [mitochondrion] => r_0027_rvs_complex [cytoplasm]

1534. r_0028_complex_formation
   YPR001W_folding [mitochondrion] => r_0028_complex [cytoplasm]

1535. r_0030_complex_formation
   YHR208W_folding [mitochondrion] => r_0030_complex [cytoplasm]

1536. r_0038_complex_formation
   YDR487C_folding [mitochondrion] => r_0038_complex [cytoplasm]

1537. r_0042_1_complex_formation
   2 YBR249C_folding [nucleus] => r_0042_1_complex [cytoplasm]

1538. r_0042_2_complex_formation
   YDR035W_folding [nucleus] => r_0042_2_complex [cytoplasm]

1539. r_0043_1_complex_formation
   YPL252C_folding [mitochondrion] => r_0043_1_complex [cytoplasm]

1540. r_0043_2_complex_formation
   YDR376W_folding [mitochondrion] => r_0043_2_complex [cytoplasm]

1541. r_0044_complex_formation
   2 YDR539W_folding [cytoplasm] + YDR538W_folding [mitochondrion] => r_0044_complex [cytoplasm]

1542. r_0057_complex_formation
   YKR009C_folding [peroxisome] => r_0057_complex [cytoplasm]

1543. r_0063_complex_formation
   YBR176W_folding [mitochondrion] => r_0063_complex [cytoplasm]

1544. r_0064_1_complex_formation
   YDL080C_folding [nucleus] => r_0064_1_complex [cytoplasm]

1545. r_0069_complex_formation
   YCR053W_folding [nucleus] => r_0069_complex [cytoplasm]

1546. r_0072_complex_formation
   YDL080C_folding [nucleus] => r_0072_complex [cytoplasm]

1547. r_0076_1_complex_formation
   YER037W_folding [nucleus] => r_0076_1_complex [cytoplasm]

1548. r_0078_1_complex_formation
   YER037W_folding [nucleus] => r_0078_1_complex [cytoplasm]

1549. r_0080_1_complex_formation
   YGL125W_folding [mitochondrion] => r_0080_1_complex [cytoplasm]

1550. r_0081_complex_formation
   2 YDR232W_folding [mitochondrion] => r_0081_complex [cytoplasm]

1551. r_0084_complex_formation
   YER183C_folding [mitochondrion] => r_0084_complex [cytoplasm]

1552. r_0096_complex_formation
   YLR355C_folding [mitochondrion] => r_0096_complex [cytoplasm]

1553. r_0097_1_complex_formation
   2 YMR108W_folding [mitochondrion] + 2 YCL009C_folding [mitochondrion] => r_0097_1_complex [cytoplasm]

1554. r_0097_2_complex_formation
   2 YMR108W_folding [mitochondrion] => r_0097_2_complex [cytoplasm]

1555. r_0099_fwd_complex_formation
   YKL192C_folding [mitochondrion] => r_0099_fwd_complex [cytoplasm]

1556. r_0099_rvs_complex_formation
   YKL192C_folding [mitochondrion] => r_0099_rvs_complex [cytoplasm]

1557. r_0100_complex_formation
   2 YIL160C_folding [mitochondrion] => r_0100_complex [cytoplasm]

1558. r_0101_complex_formation
   2 YIL160C_folding [mitochondrion] => r_0101_complex [cytoplasm]

1559. r_0102_complex_formation
   2 YIL160C_folding [mitochondrion] => r_0102_complex [cytoplasm]

1560. r_0105_complex_formation
   2 YIL160C_folding [mitochondrion] => r_0105_complex [cytoplasm]

1561. r_0106_complex_formation
   2 YIL160C_folding [mitochondrion] => r_0106_complex [cytoplasm]

1562. r_0107_complex_formation
   2 YIL160C_folding [mitochondrion] => r_0107_complex [cytoplasm]

1563. r_0108_complex_formation
   2 YMR207C_folding [mitochondrion] => r_0108_complex [cytoplasm]

1564. r_0115_complex_formation
   4 YER069W_folding [mitochondrion] => r_0115_complex [cytoplasm]

1565. r_0116_3_complex_formation
   YBR092C_folding [endoplasmic reticulum] => r_0116_3_complex [cytoplasm]

1566. r_0118_complex_formation
   YOL140W_folding [mitochondrion] => r_0118_complex [cytoplasm]

1567. r_0119_complex_formation
   YPL148C_folding [mitochondrion] => r_0119_complex [cytoplasm]

1568. r_0120_complex_formation
   YGL205W_folding [peroxisome] => r_0120_complex [cytoplasm]

1569. r_0121_complex_formation
   YGL205W_folding [peroxisome] => r_0121_complex [cytoplasm]

1570. r_0122_complex_formation
   YGL205W_folding [peroxisome] => r_0122_complex [cytoplasm]

1571. r_0123_complex_formation
   YGL205W_folding [peroxisome] => r_0123_complex [cytoplasm]

1572. r_0124_complex_formation
   YGL205W_folding [peroxisome] => r_0124_complex [cytoplasm]

1573. r_0125_complex_formation
   YGL205W_folding [peroxisome] => r_0125_complex [cytoplasm]

1574. r_0142_complex_formation
   YJR105W_folding [nucleus] => r_0142_complex [cytoplasm]

1575. r_0145_complex_formation
   YOL052C_folding [nucleus] => r_0145_complex [cytoplasm]

1576. r_0149_complex_formation
   YER170W_folding [mitochondrion] => r_0149_complex [cytoplasm]

1577. r_0150_fwd_complex_formation
   YER170W_folding [mitochondrion] => r_0150_fwd_complex [cytoplasm]

1578. r_0150_rvs_complex_formation
   YER170W_folding [mitochondrion] => r_0150_rvs_complex [cytoplasm]

1579. r_0155_complex_formation
   YGR247W_folding [Golgi] => r_0155_complex [cytoplasm]

1580. r_0156_complex_formation
   2 YFL030W_folding [mitochondrion] => r_0156_complex [cytoplasm]

1581. r_0158_2_complex_formation
   YOR377W_folding [endoplasmic reticulum] => r_0158_2_complex [cytoplasm]

1582. r_0159_2_complex_formation
   YOR377W_folding [endoplasmic reticulum] => r_0159_2_complex [cytoplasm]

1583. r_0160_2_complex_formation
   YOR377W_folding [endoplasmic reticulum] => r_0160_2_complex [cytoplasm]

1584. r_0161_2_complex_formation
   YOR377W_folding [endoplasmic reticulum] => r_0161_2_complex [cytoplasm]

1585. r_0162_2_complex_formation
   YOR377W_folding [endoplasmic reticulum] => r_0162_2_complex [cytoplasm]

1586. r_0165_1_complex_formation
   YGL256W_folding [mitochondrion] => r_0165_1_complex [cytoplasm]

1587. r_0165_2_complex_formation
   YMR083W_folding [mitochondrion] => r_0165_2_complex [cytoplasm]

1588. r_0166_1_complex_formation
   4 YBR145W_folding [nucleus] => r_0166_1_complex [cytoplasm]

1589. r_0167_1_complex_formation
   YGL256W_folding [mitochondrion] => r_0167_1_complex [cytoplasm]

1590. r_0167_2_complex_formation
   YMR083W_folding [mitochondrion] => r_0167_2_complex [cytoplasm]

1591. r_0169_1_complex_formation
   4 YBR145W_folding [nucleus] => r_0169_1_complex [cytoplasm]

1592. r_0170_1_complex_formation
   YGL256W_folding [mitochondrion] => r_0170_1_complex [cytoplasm]

1593. r_0170_2_complex_formation
   YMR083W_folding [mitochondrion] => r_0170_2_complex [cytoplasm]

1594. r_0172_1_complex_formation
   YMR110C_folding [mitochondrion] => r_0172_1_complex [cytoplasm]

1595. r_0174_complex_formation
   YOR374W_folding [mitochondrion] => r_0174_complex [cytoplasm]

1596. r_0175_1_complex_formation
   YER073W_folding [mitochondrion] => r_0175_1_complex [cytoplasm]

1597. r_0175_2_complex_formation
   YOR374W_folding [mitochondrion] => r_0175_2_complex [cytoplasm]

1598. r_0176_complex_formation
   YOR374W_folding [mitochondrion] => r_0176_complex [cytoplasm]

1599. r_0178_1_complex_formation
   YER073W_folding [mitochondrion] => r_0178_1_complex [cytoplasm]

1600. r_0178_2_complex_formation
   YOR374W_folding [mitochondrion] => r_0178_2_complex [cytoplasm]

1601. r_0179_1_complex_formation
   4 YBR145W_folding [nucleus] => r_0179_1_complex [cytoplasm]

1602. r_0180_1_complex_formation
   YGL256W_folding [mitochondrion] => r_0180_1_complex [cytoplasm]

1603. r_0180_2_complex_formation
   YMR083W_folding [mitochondrion] => r_0180_2_complex [cytoplasm]

1604. r_0182_1_complex_formation
   4 YBR145W_folding [nucleus] => r_0182_1_complex [cytoplasm]

1605. r_0183_1_complex_formation
   YGL256W_folding [mitochondrion] => r_0183_1_complex [cytoplasm]

1606. r_0183_2_complex_formation
   YMR083W_folding [mitochondrion] => r_0183_2_complex [cytoplasm]

1607. r_0186_1_complex_formation
   4 YBR145W_folding [nucleus] => r_0186_1_complex [cytoplasm]

1608. r_0187_1_complex_formation
   YGL256W_folding [mitochondrion] => r_0187_1_complex [cytoplasm]

1609. r_0187_2_complex_formation
   YMR083W_folding [mitochondrion] => r_0187_2_complex [cytoplasm]

1610. r_0192_6_complex_formation
   YNL029C_folding [endoplasmic reticulum] => r_0192_6_complex [cytoplasm]

1611. r_0198_2_complex_formation
   YGR287C_folding [mitochondrion] => r_0198_2_complex [cytoplasm]

1612. r_0199_2_complex_formation
   YMR293C_folding [mitochondrion] => r_0199_2_complex [cytoplasm]

1613. r_0201_complex_formation
   YOR374W_folding [mitochondrion] => r_0201_complex [cytoplasm]

1614. r_0202_complex_formation
   YDR354W_folding [nucleus] => r_0202_complex [cytoplasm]

1615. r_0206_complex_formation
   YPL111W_folding [nucleus] => r_0206_complex [cytoplasm]

1616. r_0210_complex_formation
   YHR091C_folding [mitochondrion] => r_0210_complex [cytoplasm]

1617. r_0213_complex_formation
   YCR024C_folding [mitochondrion] => r_0213_complex [cytoplasm]

1618. r_0217_complex_formation
   YKL106W_folding [mitochondrion] => r_0217_complex [cytoplasm]

1619. r_0221_complex_formation
   YPL104W_folding [mitochondrion] => r_0221_complex [cytoplasm]

1620. r_0222_complex_formation
   YDR530C_folding [nucleus] => r_0222_complex [cytoplasm]

1621. r_0223_complex_formation
   YCL050C_folding [nucleus] => r_0223_complex [cytoplasm]

1622. r_0224_complex_formation
   YCL050C_folding [nucleus] => r_0224_complex [cytoplasm]

1623. r_0229_fwd_complex_formation
   YGR286C_folding [mitochondrion] => r_0229_fwd_complex [cytoplasm]

1624. r_0229_rvs_complex_formation
   YGR286C_folding [mitochondrion] => r_0229_rvs_complex [cytoplasm]

1625. r_0231_complex_formation
   YNL280C_folding [endoplasmic reticulum] => r_0231_complex [cytoplasm]

1626. r_0233_complex_formation
   YMR015C_folding [endoplasmic reticulum] => r_0233_complex [cytoplasm]

1627. r_0244_complex_formation
   YGL012W_folding [endoplasmic reticulum] => r_0244_complex [cytoplasm]

1628. r_0252_1_complex_formation
   YAR035W_folding [mitochondrion] => r_0252_1_complex [cytoplasm]

1629. r_0253_complex_formation
   YML042W_folding [mitochondrion] => r_0253_complex [cytoplasm]

1630. r_0254_complex_formation
   YML042W_folding [mitochondrion] => r_0254_complex [cytoplasm]

1631. r_0256_complex_formation
   4 YDR256C_folding [mitochondrion] => r_0256_complex [cytoplasm]

1632. r_0278_complex_formation
   2 YPR060C_folding [nucleus] => r_0278_complex [cytoplasm]

1633. r_0281_2_complex_formation
   YMR101C_folding [lipid particle] => r_0281_2_complex [cytoplasm]

1634. r_0282_2_complex_formation
   YMR101C_folding [lipid particle] => r_0282_2_complex [cytoplasm]

1635. r_0283_2_complex_formation
   YMR101C_folding [lipid particle] => r_0283_2_complex [cytoplasm]

1636. r_0284_2_complex_formation
   YMR101C_folding [lipid particle] => r_0284_2_complex [cytoplasm]

1637. r_0285_2_complex_formation
   YMR101C_folding [lipid particle] => r_0285_2_complex [cytoplasm]

1638. r_0286_2_complex_formation
   YMR101C_folding [lipid particle] => r_0286_2_complex [cytoplasm]

1639. r_0287_2_complex_formation
   YMR101C_folding [lipid particle] => r_0287_2_complex [cytoplasm]

1640. r_0288_2_complex_formation
   YMR101C_folding [lipid particle] => r_0288_2_complex [cytoplasm]

1641. r_0289_2_complex_formation
   YMR101C_folding [lipid particle] => r_0289_2_complex [cytoplasm]

1642. r_0290_2_complex_formation
   YMR101C_folding [lipid particle] => r_0290_2_complex [cytoplasm]

1643. r_0291_2_complex_formation
   YMR101C_folding [lipid particle] => r_0291_2_complex [cytoplasm]

1644. r_0292_2_complex_formation
   YMR101C_folding [lipid particle] => r_0292_2_complex [cytoplasm]

1645. r_0293_2_complex_formation
   YMR101C_folding [lipid particle] => r_0293_2_complex [cytoplasm]

1646. r_0294_2_fwd_complex_formation
   YMR101C_folding [lipid particle] => r_0294_2_fwd_complex [cytoplasm]

1647. r_0294_2_rvs_complex_formation
   YMR101C_folding [lipid particle] => r_0294_2_rvs_complex [cytoplasm]

1648. r_0295_2_fwd_complex_formation
   YMR101C_folding [lipid particle] => r_0295_2_fwd_complex [cytoplasm]

1649. r_0295_2_rvs_complex_formation
   YMR101C_folding [lipid particle] => r_0295_2_rvs_complex [cytoplasm]

1650. r_0296_2_complex_formation
   YMR101C_folding [lipid particle] => r_0296_2_complex [cytoplasm]

1651. r_0297_2_complex_formation
   YMR101C_folding [lipid particle] => r_0297_2_complex [cytoplasm]

1652. r_0298_2_complex_formation
   YMR101C_folding [lipid particle] => r_0298_2_complex [cytoplasm]

1653. r_0299_2_complex_formation
   YMR101C_folding [lipid particle] => r_0299_2_complex [cytoplasm]

1654. r_0300_1_complex_formation
   YNR001C_folding [mitochondrion] => r_0300_1_complex [cytoplasm]

1655. r_0300_2_complex_formation
   YPR001W_folding [mitochondrion] => r_0300_2_complex [cytoplasm]

1656. r_0306_1_complex_formation
   YBL039C_folding [vacuole] => r_0306_1_complex [cytoplasm]

1657. r_0307_1_complex_formation
   YBL039C_folding [vacuole] => r_0307_1_complex [cytoplasm]

1658. r_0314_complex_formation
   4 YLR245C_folding [nucleus] => r_0314_complex [cytoplasm]

1659. r_0318_complex_formation
   2 YPR062W_folding [nucleus] => r_0318_complex [cytoplasm]

1660. r_0319_fwd_complex_formation
   YML086C_folding [mitochondrion] => r_0319_fwd_complex [cytoplasm]

1661. r_0319_rvs_complex_formation
   YML086C_folding [mitochondrion] => r_0319_rvs_complex [cytoplasm]

1662. r_0329_complex_formation
   4 YLR245C_folding [nucleus] => r_0329_complex [cytoplasm]

1663. r_0330_fwd_complex_formation
   2 YDR454C_folding [nucleus] => r_0330_fwd_complex [cytoplasm]

1664. r_0330_rvs_complex_formation
   2 YDR454C_folding [nucleus] => r_0330_rvs_complex [cytoplasm]

1665. r_0334_complex_formation
   YDR196C_folding [endoplasmic reticulum] => r_0334_complex [cytoplasm]

1666. r_0347_complex_formation
   YNL256W_folding [mitochondrion] => r_0347_complex [cytoplasm]

1667. r_0349_fwd_complex_formation
   YLR420W_folding [nucleus] => r_0349_fwd_complex [cytoplasm]

1668. r_0349_rvs_complex_formation
   YLR420W_folding [nucleus] => r_0349_rvs_complex [cytoplasm]

1669. r_0350_complex_formation
   YNL256W_folding [mitochondrion] => r_0350_complex [cytoplasm]

1670. r_0351_complex_formation
   YNL256W_folding [mitochondrion] => r_0351_complex [cytoplasm]

1671. r_0352_complex_formation
   YJR016C_folding [mitochondrion] => r_0352_complex [cytoplasm]

1672. r_0353_complex_formation
   YJR016C_folding [mitochondrion] => r_0353_complex [cytoplasm]

1673. r_0363_complex_formation
   2 YJR057W_folding [nucleus] => r_0363_complex [cytoplasm]

1674. r_0364_2_complex_formation
   3 YBR252W_folding [nucleus] => r_0364_2_complex [cytoplasm]

1675. r_0436_complex_formation
   2 YOR176W_folding [mitochondrion] => r_0436_complex [cytoplasm]

1676. r_0437_1_complex_formation
   2 YEL039C_folding [mitochondrion] + YKR066C_folding [mitochondrion] => r_0437_1_complex [cytoplasm]

1677. r_0437_2_complex_formation
   2 YJR048W_folding [mitochondrion] + YKR066C_folding [mitochondrion] => r_0437_2_complex [cytoplasm]

1678. r_0447_fwd_complex_formation
   YBR084W_folding [mitochondrion] => r_0447_fwd_complex [cytoplasm]

1679. r_0447_rvs_complex_formation
   YBR084W_folding [mitochondrion] => r_0447_rvs_complex [cytoplasm]

1680. r_0470_complex_formation
   YDL215C_folding [mitochondrion] => r_0470_complex [cytoplasm]

1681. r_0471_1_complex_formation
   YAL062W_folding [nucleus] => r_0471_1_complex [cytoplasm]

1682. r_0471_2_complex_formation
   YOR375C_folding [nucleus] => r_0471_2_complex [cytoplasm]

1683. r_0472_complex_formation
   YDL171C_folding [mitochondrion] => r_0472_complex [cytoplasm]

1684. r_0473_complex_formation
   2 YOR323C_folding [nucleus] => r_0473_complex [cytoplasm]

1685. r_0480_complex_formation
   YOL033W_folding [mitochondrion] => r_0480_complex [cytoplasm]

1686. r_0483_2_fwd_complex_formation
   YBR244W_folding [nucleus] => r_0483_2_fwd_complex [cytoplasm]

1687. r_0483_2_rvs_complex_formation
   YBR244W_folding [nucleus] => r_0483_2_rvs_complex [cytoplasm]

1688. r_0483_6_fwd_complex_formation
   YKL026C_folding [mitochondrion] => r_0483_6_fwd_complex [cytoplasm]

1689. r_0483_6_rvs_complex_formation
   YKL026C_folding [mitochondrion] => r_0483_6_rvs_complex [cytoplasm]

1690. r_0484_fwd_complex_formation
   YPL059W_folding [mitochondrion] => r_0484_fwd_complex [cytoplasm]

1691. r_0484_rvs_complex_formation
   YPL059W_folding [mitochondrion] => r_0484_rvs_complex [cytoplasm]

1692. r_0490_complex_formation
   YIL155C_folding [mitochondrion] => r_0490_complex [cytoplasm]

1693. r_0499_complex_formation
   YDR408C_folding [nucleus] => r_0499_complex [cytoplasm]

1694. r_0503_fwd_complex_formation
   YBR263W_folding [mitochondrion] => r_0503_fwd_complex [cytoplasm]

1695. r_0503_rvs_complex_formation
   YBR263W_folding [mitochondrion] => r_0503_rvs_complex [cytoplasm]

1696. r_0524_complex_formation
   YGR267C_folding [nucleus] => r_0524_complex [cytoplasm]

1697. r_0525_complex_formation
   YBL033C_folding [nucleus] => r_0525_complex [cytoplasm]

1698. r_0528_complex_formation
   2 YDR454C_folding [nucleus] => r_0528_complex [cytoplasm]

1699. r_0529_fwd_complex_formation
   2 YDR454C_folding [nucleus] => r_0529_fwd_complex [cytoplasm]

1700. r_0529_rvs_complex_formation
   2 YDR454C_folding [nucleus] => r_0529_rvs_complex [cytoplasm]

1701. r_0530_1_complex_formation
   YER141W_folding [mitochondrion] => r_0530_1_complex [cytoplasm]

Subsystem: Transport